Pathway: Biosynthesis of cofactors - Phaeobacter piscinae (part 1 of 2)
KEGG pathway ppic01240
Organism: Phaeobacter piscinae (Prokaryotes > Bacteria > Alphaproteobacteria > Phaeobacter)
Projected from a reference pathway through KEGG orthologs, so not all of it need apply to this organism.
Class: Pathway map

Cobalamin biosynthesis, aerobic, uroporphyrinogen III => precorrin 2 => cobyrinate a,c-diamide (module M00925, complete in this genome):
Step 1: Uroporphyrinogen III => Precorrin 2. 2 S-Adenosyl-L-methionine + Uroporphyrinogen III <=> 2 S-Adenosyl-L-homocysteine + Precorrin 2 (R03194, EC 2.1.1.107). Catalysed by uroporphyrin-III C-methyltransferase: cobA1 (PhaeoP14_00729), cobA2 (PhaeoP14_01885).
Step 2: Precorrin 2 => Precorrin 3A. S-Adenosyl-L-methionine + Precorrin 2 <=> S-Adenosyl-L-homocysteine + Precorrin 3A + H+ (R03948, EC 2.1.1.130). Catalysed by precorrin-2/cobalt-factor-2 C20-methyltransferase: cobI (PhaeoP14_00736).
Step 3: Precorrin 3A => Precorrin 3B. Precorrin 3A + Oxygen + NADH + H+ <=> Precorrin 3B + NAD+ + H2O (R05217, EC 1.14.13.83). Catalysed by precorrin-3B synthase: PhaeoP14_00738.
Step 4: Precorrin 3B => Precorrin 4. S-Adenosyl-L-methionine + Precorrin 3B <=> S-Adenosyl-L-homocysteine + Precorrin 4 (R05180, EC 2.1.1.131). Catalysed by precorrin-3B C17-methyltransferase / cobalt-factor III methyltransferase: cobJ (PhaeoP14_00735).
Step 5: Precorrin 4 => Precorrin 5. S-Adenosyl-L-methionine + Precorrin 4 <=> S-Adenosyl-L-homocysteine + Precorrin 5 (R05181, EC 2.1.1.133). Catalysed by precorrin-4/cobalt-precorrin-4 C11-methyltransferase: cobM (PhaeoP14_00731).
Step 6: Precorrin 5 => Precorrin 6X. Precorrin 6X + Acetate + S-Adenosyl-L-homocysteine <=> Precorrin 5 + S-Adenosyl-L-methionine + H2O (R05219, EC 2.1.1.152). Catalysed by precorrin-6A synthase: PhaeoP14_00726.
Step 7: Precorrin 6X => Precorrin 6Y. Precorrin 6Y + NADP+ <=> Precorrin 6X + NADPH + H+ (R05150, EC 1.3.1.54). Catalysed by precorrin-6A/cobalt-precorrin-6A reductase: cobK (PhaeoP14_00734).
Step 8: Precorrin 6Y => Precorrin 8X. 2 S-Adenosyl-L-methionine + Precorrin 6Y <=> 2 S-Adenosyl-L-homocysteine + Precorrin 8X + CO2 (R05149, EC 2.1.1.132). Catalysed by precorrin-6B C5,15-methyltransferase / cobalt-precorrin-6B C5,C15-methyltransferase: PhaeoP14_00733.
Step 9: Precorrin 8X <=> Hydrogenobyrinate (R05177, EC 5.4.99.61). Catalysed by precorrin-8X/cobalt-precorrin-8 methylmutase: cobH (PhaeoP14_00737).
Step 10: Hydrogenobyrinate => Hydrogenobyrinate a,c diamide. Hydrogenobyrinate + 2 L-Glutamine + 2 ATP + 2 H2O <=> Hydrogenobyrinate a,c diamide + 2 Orthophosphate + 2 L-Glutamate + 2 ADP (R05224, EC 6.3.5.9). Catalysed by cobyrinic acid a,c-diamide synthase: PhaeoP14_00730.
Step 11: Hydrogenobyrinate a,c diamide => Cob(II)yrinate a,c diamide. Hydrogenobyrinate a,c diamide + Cobalt ion + ATP + H2O <=> Cob(II)yrinate a,c diamide + Orthophosphate + ADP + H+ (R05227, EC 6.6.1.2). Catalysed by cobaltochelatase CobN: cobN (PhaeoP14_00739); cobaltochelatase CobS: cobS (PhaeoP14_00898); cobaltochelatase CobT: cobT2 (PhaeoP14_00897).

Cobalamin biosynthesis, cobyrinate a,c-diamide => cobalamin (module M00122, complete in this genome):
Step 1: Cob(II)yrinate a,c diamide => Adenosyl cobyrinate a,c diamide. 2 ATP + 2 Cob(II)yrinate a,c diamide + [Reduced NADPH---hemoprotein reductase] <=> 2 Triphosphate + 2 Adenosyl cobyrinate a,c diamide + [Oxidized NADPH---hemoprotein reductase] (R12184, EC 2.5.1.17). Catalysed by cob(I)alamin adenosyltransferase: PhaeoP14_02927; cob(I)alamin adenosyltransferase: cobO (PhaeoP14_00743).
Step 2: Adenosyl cobyrinate a,c diamide => Adenosyl cobyrinate hexaamide. Adenosyl cobyrinate a,c diamide + 4 L-Glutamine + 4 ATP + 4 H2O <=> Adenosyl cobyrinate hexaamide + 4 L-Glutamate + 4 Orthophosphate + 4 ADP (R05225, EC 6.3.5.10). Catalysed by adenosylcobyric acid synthase: cobQ (PhaeoP14_02188).
Step 3: Adenosyl cobyrinate hexaamide => Adenosyl cobinamide. ATP + Adenosyl cobyrinate hexaamide + (R)-1-Aminopropan-2-ol <=> ADP + Orthophosphate + Adenosyl cobinamide (R07302, EC 6.3.1.10). Catalysed by cobalamin biosynthesis protein CobC: cobC (PhaeoP14_02970); adenosylcobinamide-phosphate synthase: cobD (PhaeoP14_02971).
Step 4: Adenosyl cobinamide => Adenosyl cobinamide phosphate. Adenosyl cobinamide + ATP <=> Adenosyl cobinamide phosphate + ADP (R05221, EC 2.7.1.156). Catalysed by adenosylcobinamide kinase / adenosylcobinamide-phosphate guanylyltransferase: cobP (PhaeoP14_02412). Alternatively: Adenosyl cobinamide + GTP <=> Adenosyl cobinamide phosphate + GDP (R06558, EC 2.7.1.156). Catalysed by adenosylcobinamide kinase / adenosylcobinamide-phosphate guanylyltransferase: cobP.
  Alternative to steps 3-4: Adenosyl cobyrinate hexaamide => Adenosyl cobinamide phosphate. Adenosyl cobyrinate hexaamide + D-1-Aminopropan-2-ol O-phosphate + ATP <=> Adenosyl cobinamide phosphate + ADP + Orthophosphate (R06529, EC 6.3.1.10). Catalysed by cobalamin biosynthesis protein CobC: cobC; adenosylcobinamide-phosphate synthase: cobD.
Step 5: Adenosyl cobinamide phosphate => Adenosine-GDP-cobinamide. Adenosyl cobinamide phosphate + GTP <=> Adenosine-GDP-cobinamide + Diphosphate (R05222, EC 2.7.7.62). Catalysed by adenosylcobinamide kinase / adenosylcobinamide-phosphate guanylyltransferase: cobP.
Step 6: New starting compound: Dimethylbenzimidazole => N1-(5-Phospho-alpha-D-ribosyl)-5,6-dimethylbenzimidazole. Nicotinate D-ribonucleotide + Dimethylbenzimidazole <=> Nicotinate + N1-(5-Phospho-alpha-D-ribosyl)-5,6-dimethylbenzimidazole + H+ (R04148, EC 2.4.2.21). Catalysed by nicotinate-nucleotide--dimethylbenzimidazole phosphoribosyltransferase: cobT1 (PhaeoP14_00678).
Step 7: N1-(5-Phospho-alpha-D-ribosyl)-5,6-dimethylbenzimidazole => alpha-Ribazole. N1-(5-Phospho-alpha-D-ribosyl)-5,6-dimethylbenzimidazole + H2O <=> alpha-Ribazole + Orthophosphate (R04594, EC 3.1.3.73). Catalysed by alpha-ribazole phosphatase: PhaeoP14_02413.
Step 8: Adenosine-GDP-cobinamide + alpha-Ribazole => Cobamide coenzyme. Cobamide coenzyme + GMP <=> Adenosine-GDP-cobinamide + alpha-Ribazole (R05223, EC 2.7.8.26). Catalysed by adenosylcobinamide-GDP ribazoletransferase: PhaeoP14_00677.

Pimeloyl-ACP biosynthesis, BioC-BioH pathway, malonyl-ACP => pimeloyl-ACP (module M00572, complete in this genome):
Step 1: Malonyl-[acyl-carrier protein] => Malonyl-[acp] methyl ester. S-Adenosyl-L-methionine + Malonyl-[acyl-carrier protein] <=> S-Adenosyl-L-homocysteine + Malonyl-[acp] methyl ester (R09543, EC 2.1.1.197). Catalysed by malonyl-CoA O-methyltransferase: bioC (PhaeoP14_00837).
Step 2: Malonyl-[acp] methyl ester => 3-Ketoglutaryl-[acp] methyl ester. Malonyl-[acp] methyl ester + Malonyl-[acyl-carrier protein] <=> 3-Ketoglutaryl-[acp] methyl ester + CO2 + Acyl-carrier protein (R10115, EC 2.3.1.179, 2.3.1.41). Catalysed by 3-oxoacyl-[acyl-carrier-protein] synthase I: fabB (PhaeoP14_00383); 3-oxoacyl-[acyl-carrier-protein] synthase II: fabF2 (PhaeoP14_01680).
Step 3: 3-Ketoglutaryl-[acp] methyl ester => 3-Hydroxyglutaryl-[acp] methyl ester. 3-Ketoglutaryl-[acp] methyl ester + NADPH + H+ <=> 3-Hydroxyglutaryl-[acp] methyl ester + NADP+ (R10116, EC 1.1.1.100). Catalysed by 3-oxoacyl-[acyl-carrier protein] reductase: PhaeoP14_00050, PhaeoP14_00983, fabG_1 (PhaeoP14_01684).
Step 4: 3-Hydroxyglutaryl-[acp] methyl ester => Enoylglutaryl-[acp] methyl ester. 3-Hydroxyglutaryl-[acp] methyl ester <=> Enoylglutaryl-[acp] methyl ester + H2O (R10117, EC 4.2.1.59). Catalysed by 3-hydroxyacyl-[acyl-carrier-protein] dehydratase: fabZ (PhaeoP14_01333).
Step 5: Enoylglutaryl-[acp] methyl ester => Glutaryl-[acp] methyl ester. Enoylglutaryl-[acp] methyl ester + NADPH + H+ <=> Glutaryl-[acp] methyl ester + NADP+ (R10118, EC 1.3.1.10). Catalysed by enoyl-[acyl-carrier protein] reductase I: fabI1 (PhaeoP14_00382), fabI2 (PhaeoP14_01581).
Step 6: Glutaryl-[acp] methyl ester => 3-Ketopimeloyl-[acp] methyl ester. Glutaryl-[acp] methyl ester + Malonyl-[acyl-carrier protein] <=> 3-Ketopimeloyl-[acp] methyl ester + CO2 + Acyl-carrier protein (R10119, EC 2.3.1.179, 2.3.1.41). Catalysed by 3-oxoacyl-[acyl-carrier-protein] synthase I: fabB; 3-oxoacyl-[acyl-carrier-protein] synthase II: fabF2.
Step 7: 3-Ketopimeloyl-[acp] methyl ester => 3-Hydroxypimeloyl-[acp] methyl ester. 3-Ketopimeloyl-[acp] methyl ester + NADPH + H+ <=> 3-Hydroxypimeloyl-[acp] methyl ester + NADP+ (R10120, EC 1.1.1.100). Catalysed by 3-oxoacyl-[acyl-carrier protein] reductase: PhaeoP14_00050, PhaeoP14_00983, fabG_1.
Step 8: 3-Hydroxypimeloyl-[acp] methyl ester => Enoylpimeloyl-[acp] methyl ester. 3-Hydroxypimeloyl-[acp] methyl ester <=> Enoylpimeloyl-[acp] methyl ester + H2O (R10121, EC 4.2.1.59). Catalysed by 3-hydroxyacyl-[acyl-carrier-protein] dehydratase: fabZ.
Step 9: Enoylpimeloyl-[acp] methyl ester => Pimeloyl-[acyl-carrier protein] methyl ester. Enoylpimeloyl-[acp] methyl ester + NADPH + H+ <=> Pimeloyl-[acyl-carrier protein] methyl ester + NADP+ (R10122, EC 1.3.1.10). Catalysed by enoyl-[acyl-carrier protein] reductase I: fabI1, fabI2.
Step 10: Pimeloyl-[acyl-carrier protein] methyl ester => Pimeloyl-[acyl-carrier protein]. Pimeloyl-[acyl-carrier protein] methyl ester + H2O <=> Pimeloyl-[acyl-carrier protein] + Methanol (R09725, EC 3.1.1.85). Catalysed by pimeloyl-[acyl-carrier protein] methyl ester esterase: PhaeoP14_00836.

Pyrimidine ribonucleotide biosynthesis, UMP => UDP/UTP,CDP/CTP (module M00052, complete in this genome):
Step 1: UMP <=> UDP. ATP + UMP <=> ADP + UDP (R00158, EC 2.7.4.22). Catalysed by uridylate kinase: pyrH (PhaeoP14_01324).
Step 2: UDP <=> UTP. ATP + UDP <=> ADP + UTP (R00156, EC 2.7.4.6). Catalysed by nucleoside-diphosphate kinase: ndk (PhaeoP14_01785).
Step 3: UTP => CTP. ATP + UTP + Ammonia <=> ADP + Orthophosphate + CTP (R00571, EC 6.3.4.2). Catalysed by CTP synthase: pyrG (PhaeoP14_02178). Alternatively: ATP + UTP + L-Glutamine + H2O <=> ADP + Orthophosphate + CTP + L-Glutamate (R00573, EC 6.3.4.2). Catalysed by CTP synthase: pyrG.
Step 4: CTP <=> CDP. ATP + CDP <=> ADP + CTP (R00570, EC 2.7.4.6). Catalysed by nucleoside-diphosphate kinase: ndk.

NAD biosynthesis, aspartate => quinolinate => NAD (module M00115, complete in this genome):
Step 1: L-Aspartate => Iminoaspartate. L-Aspartate + Oxygen <=> Iminoaspartate + Hydrogen peroxide (R00481, EC 1.4.3.16). Catalysed by L-aspartate oxidase: PhaeoP14_02520.
Step 2: Iminoaspartate => Quinolinate. Quinolinate + 2 H2O + Orthophosphate <=> Iminoaspartate + Glycerone phosphate (R04292, EC 2.5.1.72). Catalysed by quinolinate synthase: nadA (PhaeoP14_02519).
Step 3: Quinolinate => Nicotinate D-ribonucleotide. Nicotinate D-ribonucleotide + Diphosphate + CO2 <=> Quinolinate + 5-Phospho-alpha-D-ribose 1-diphosphate (R03348, EC 2.4.2.19). Catalysed by nicotinate-nucleotide pyrophosphorylase (carboxylating): nadC (PhaeoP14_02521).
Step 4: Nicotinate D-ribonucleotide => Deamino-NAD+. ATP + Nicotinate D-ribonucleotide <=> Diphosphate + Deamino-NAD+ (R03005, EC 2.7.7.18). Catalysed by nicotinate-nucleotide adenylyltransferase: PhaeoP14_02372.
Step 5: Deamino-NAD+ => NAD+. ATP + Deamino-NAD+ + Ammonia <=> AMP + Diphosphate + NAD+ (R00189, EC 6.3.1.5). Catalysed by NAD+ synthase: nadE (PhaeoP14_02389).

Coenzyme A biosynthesis, pantothenate => CoA (module M00120, complete in this genome):
Step 1: Pantothenate => D-4'-Phosphopantothenate. ATP + Pantothenate <=> ADP + D-4'-Phosphopantothenate (R03018, EC 2.7.1.33). Catalysed by type III pantothenate kinase: coaX (PhaeoP14_00974).
Step 2: D-4'-Phosphopantothenate => (R)-4'-Phosphopantothenoyl-L-cysteine. CTP + D-4'-Phosphopantothenate + L-Cysteine <=> CMP + Diphosphate + (R)-4'-Phosphopantothenoyl-L-cysteine (R04231, EC 6.3.2.5). Catalysed by phosphopantothenoylcysteine decarboxylase / phosphopantothenate---cysteine ligase: coaBC (PhaeoP14_02409).
Step 3: (R)-4'-Phosphopantothenoyl-L-cysteine => Pantetheine 4'-phosphate. (R)-4'-Phosphopantothenoyl-L-cysteine <=> Pantetheine 4'-phosphate + CO2 (R03269, EC 4.1.1.36). Catalysed by phosphopantothenoylcysteine decarboxylase / phosphopantothenate---cysteine ligase: coaBC.
Step 4: Pantetheine 4'-phosphate => Dephospho-CoA. ATP + Pantetheine 4'-phosphate <=> Diphosphate + Dephospho-CoA (R03035, EC 2.7.7.3). Catalysed by pantetheine-phosphate adenylyltransferase: coaA (PhaeoP14_01625).
Step 5: Dephospho-CoA => CoA. ATP + Dephospho-CoA <=> ADP + CoA (R00130, EC 2.7.1.24). Catalysed by dephospho-CoA kinase: coaE (PhaeoP14_03325).

Biotin biosynthesis, pimeloyl-ACP/CoA => biotin (module M00123, complete in this genome):
Step 1: Pimeloyl-[acyl-carrier protein] => 8-Amino-7-oxononanoate. Pimeloyl-[acyl-carrier protein] + L-Alanine <=> 8-Amino-7-oxononanoate + Acyl-carrier protein + CO2 (R10124, EC 2.3.1.47). Catalysed by 8-amino-7-oxononanoate synthase: bioF (PhaeoP14_00833).
Step 2: New starting compound: Pimeloyl-CoA => 8-Amino-7-oxononanoate. Pimeloyl-CoA + L-Alanine <=> 8-Amino-7-oxononanoate + CoA + CO2 (R03210, EC 2.3.1.47). Catalysed by 8-amino-7-oxononanoate synthase: bioF.
Step 3: 8-Amino-7-oxononanoate => 7,8-Diaminononanoate. S-Adenosyl-L-methionine + 8-Amino-7-oxononanoate <=> S-Adenosyl-4-methylthio-2-oxobutanoate + 7,8-Diaminononanoate (R03231, EC 2.6.1.62). Catalysed by adenosylmethionine---8-amino-7-oxononanoate aminotransferase: bioA (PhaeoP14_00835).
Step 4: 7,8-Diaminononanoate => Dethiobiotin. ATP + 7,8-Diaminononanoate + CO2 <=> ADP + Orthophosphate + Dethiobiotin (R03182, EC 6.3.3.3). Catalysed by dethiobiotin synthetase: bioD (PhaeoP14_00834).
Step 5: Dethiobiotin => Biotin. Dethiobiotin + Sulfur donor + 2 S-Adenosyl-L-methionine + 2 e- + 2 H+ <=> Biotin + 2 L-Methionine + 2 5'-Deoxyadenosine (R01078, EC 2.8.1.6). Catalysed by biotin synthase: bioB (PhaeoP14_00832).

Molybdenum cofactor biosynthesis, GTP => molybdenum cofactor (module M00880, complete in this genome):
Step 1: GTP => (8S)-3',8-Cyclo-7,8-dihydroguanosine 5'-triphosphate. GTP + S-Adenosyl-L-methionine + Reduced acceptor <=> (8S)-3',8-Cyclo-7,8-dihydroguanosine 5'-triphosphate + 5'-Deoxyadenosine + L-Methionine + Acceptor (R09394, EC 4.1.99.22). Catalysed by GTP 3',8-cyclase: moaA (PhaeoP14_00938).
Step 2: (8S)-3',8-Cyclo-7,8-dihydroguanosine 5'-triphosphate => Precursor Z. (8S)-3',8-Cyclo-7,8-dihydroguanosine 5'-triphosphate + H2O <=> Precursor Z + Diphosphate (R11372, EC 4.6.1.17). Catalysed by cyclic pyranopterin monophosphate synthase: moaC (PhaeoP14_01592).
Step 3: Precursor Z => Molybdopterin. Precursor Z + 2 Thiocarboxy-[sulfur-carrier protein] <=> Molybdopterin + 2 Sulfur-carrier protein (R09395, EC 2.8.1.12). Catalysed by molybdopterin synthase catalytic subunit: moaE (PhaeoP14_00209).
Step 4: Molybdopterin => Adenylated molybdopterin. ATP + Molybdopterin <=> Diphosphate + Adenylated molybdopterin (R09726, EC 2.7.7.75). Catalysed by molybdopterin adenylyltransferase: moaB (PhaeoP14_00225).
Step 5: Adenylated molybdopterin => Molybdoenzyme molybdenum cofactor. Adenylated molybdopterin + Molybdate <=> Molybdoenzyme molybdenum cofactor + AMP + H2O (R09735, EC 2.10.1.1). Catalysed by molybdopterin molybdotransferase: moeA1 (PhaeoP14_00244), moeA2 (PhaeoP14_01593).

Adenine ribonucleotide biosynthesis, IMP => ADP,ATP (module M00049, complete in this genome):
Step 1: IMP => N6-(1,2-Dicarboxyethyl)-AMP. GTP + IMP + L-Aspartate <=> GDP + Orthophosphate + N6-(1,2-Dicarboxyethyl)-AMP (R01135, EC 6.3.4.4). Catalysed by adenylosuccinate synthase: purA (PhaeoP14_02168).
Step 2: N6-(1,2-Dicarboxyethyl)-AMP => AMP. N6-(1,2-Dicarboxyethyl)-AMP <=> Fumarate + AMP (R01083, EC 4.3.2.2). Catalysed by adenylosuccinate lyase: purB (PhaeoP14_01727).
Step 3: AMP => ADP. ATP + AMP <=> 2 ADP (R00127, EC 2.7.4.3). Catalysed by adenylate kinase: adk2 (PhaeoP14_01213), adk1 (PhaeoP14_02873).
Step 4: ADP => ATP. ATP + NDP <=> ADP + Nucleoside triphosphate (R00331, EC 2.7.4.6). Catalysed by nucleoside-diphosphate kinase: ndk.

C1-unit interconversion, prokaryotes (module M00140, complete in this genome):
Step 1: Tetrahydrofolate => 5,10-Methylenetetrahydrofolate. 5,10-Methylenetetrahydrofolate + Glycine + H2O <=> Tetrahydrofolate + L-Serine (R00945, EC 2.1.2.1). Catalysed by glycine hydroxymethyltransferase: glyA (PhaeoP14_01107), PhaeoP14_02244.
Step 2: 5,10-Methylenetetrahydrofolate <=> 5,10-Methenyltetrahydrofolate. 5,10-Methylenetetrahydrofolate + NADP+ <=> 5,10-Methenyltetrahydrofolate + NADPH (R01220, EC 1.5.1.5). Catalysed by methylenetetrahydrofolate dehydrogenase (NADP+) / methenyltetrahydrofolate cyclohydrolase: folD (PhaeoP14_00523).
Step 3: 5,10-Methenyltetrahydrofolate <=> 10-Formyltetrahydrofolate. 5,10-Methenyltetrahydrofolate + H2O <=> 10-Formyltetrahydrofolate + H+ (R01655, EC 3.5.4.9). Catalysed by methylenetetrahydrofolate dehydrogenase (NADP+) / methenyltetrahydrofolate cyclohydrolase: folD.
Step 4: 10-Formyltetrahydrofolate => Tetrahydrofolate. Tetrahydrofolate + Formate + ATP <=> ADP + Orthophosphate + 10-Formyltetrahydrofolate (R00943, EC 6.3.4.3). Catalysed by formate--tetrahydrofolate ligase: fhs (PhaeoP14_00521).

Lipoic acid biosynthesis, plants and bacteria, octanoyl-ACP => dihydrolipoyl-E2/H (module M00881, complete in this genome):
Step 1: Octanoyl-[acp] => [Lipoyl-carrier protein E2]-N6-octanoyl-L-lysine. Octanoyl-[acp] + Lipoyl-carrier protein E2 <=> [Lipoyl-carrier protein E2]-N6-octanoyl-L-lysine + Acyl-carrier protein (R12427, EC 2.3.1.181). Catalysed by lipoyl(octanoyl) transferase: lipB (PhaeoP14_00598).
Step 2: [Lipoyl-carrier protein E2]-N6-octanoyl-L-lysine => Enzyme N6-(dihydrolipoyl)lysine. [Lipoyl-carrier protein E2]-N6-octanoyl-L-lysine + [Fe-S] cluster scaffold protein carrying a [4Fe-4S]2+ cluster + 2 S-Adenosyl-L-methionine + 2 Reduced [2Fe-2S] ferredoxin + 8 H+ <=> Enzyme N6-(dihydrolipoyl)lysine + [Fe-S] cluster scaffold protein + 2 Hydrogen sulfide + 4 Fe2+ + 2 L-Methionine + 2 5'-Deoxyadenosine + 2 Oxidized [2Fe-2S] ferredoxin (R12423, EC 2.8.1.8). Catalysed by lipoyl synthase: PhaeoP14_01372, lipA (PhaeoP14_03796).
Step 3: From the substrate of step 1: Octanoyl-[acp] => [Glycine cleavage system H]-N6-octanoyl-L-lysine. Octanoyl-[acp] + Glycine cleavage system H <=> [Glycine cleavage system H]-N6-octanoyl-L-lysine + Acyl-carrier protein (R12428, EC 2.3.1.181). Catalysed by lipoyl(octanoyl) transferase: lipB.
Step 4: [Glycine cleavage system H]-N6-octanoyl-L-lysine => Dihydrolipoylprotein. [Glycine cleavage system H]-N6-octanoyl-L-lysine + [Fe-S] cluster scaffold protein carrying a [4Fe-4S]2+ cluster + 2 S-Adenosyl-L-methionine + 2 Reduced [2Fe-2S] ferredoxin + 8 H+ <=> Dihydrolipoylprotein + [Fe-S] cluster scaffold protein + 2 Hydrogen sulfide + 4 Fe2+ + 2 L-Methionine + 2 5'-Deoxyadenosine + 2 Oxidized [2Fe-2S] ferredoxin (R12424, EC 2.8.1.8). Catalysed by lipoyl synthase: PhaeoP14_01372, lipA.

Glutathione biosynthesis, glutamate => glutathione (module M00118, complete in this genome):
Step 1: L-Glutamate => gamma-L-Glutamyl-L-cysteine. ATP + L-Glutamate + L-Cysteine <=> ADP + Orthophosphate + gamma-L-Glutamyl-L-cysteine (R00894, EC 6.3.2.2). Catalysed by glutamate---cysteine ligase: PhaeoP14_00216.
Step 2: gamma-L-Glutamyl-L-cysteine => Glutathione. ATP + gamma-L-Glutamyl-L-cysteine + Glycine <=> ADP + Orthophosphate + Glutathione (R00497, EC 6.3.2.3). Catalysed by glutathione synthase: gshB (PhaeoP14_02416).

Cobalamin biosynthesis, anaerobic, uroporphyrinogen III => sirohydrochlorin => cobyrinate a,c-diamide (module M00924, partly present):
Step 1: Uroporphyrinogen III => Precorrin 2. Reaction R03194 (cobA1, cobA2), as in step 1 of module M00925.
Step 2: Precorrin 2 => Sirohydrochlorin. Reaction R03947. No gene is listed for this step.
Step 3: Sirohydrochlorin => Cobalt-sirohydrochlorin. Reaction R05807. No gene is listed for this step.
Step 4: Cobalt-sirohydrochlorin => Cobalt-factor III. Cobalt-sirohydrochlorin + S-Adenosyl-L-methionine <=> Cobalt-factor III + S-Adenosyl-L-homocysteine (R05808, EC 2.1.1.151). Catalysed by precorrin-2/cobalt-factor-2 C20-methyltransferase: cobI.
Step 5: Cobalt-factor III => Cobalt-precorrin 4. S-Adenosyl-L-methionine + Cobalt-factor III + Reduced acceptor <=> S-Adenosyl-L-homocysteine + Cobalt-precorrin 4 + Acceptor (R11580, EC 2.1.1.272). Catalysed by precorrin-3B C17-methyltransferase / cobalt-factor III methyltransferase: cobJ.
Step 6: Cobalt-precorrin 4 => Cobalt-precorrin 5A. Cobalt-precorrin 4 + S-Adenosyl-L-methionine <=> Cobalt-precorrin 5A + S-Adenosyl-L-homocysteine (R05810, EC 2.1.1.271). Catalysed by precorrin-4/cobalt-precorrin-4 C11-methyltransferase: cobM.
Step 7: Cobalt-precorrin 5A => Cobalt-precorrin 5B. Cobalt-precorrin 5A + H2O <=> Cobalt-precorrin 5B + Acetaldehyde (R07772, EC 3.7.1.12). Catalysed by cobalt-precorrin 5A hydrolase: PhaeoP14_00732.
Step 8: Cobalt-precorrin 5B => Cobalt-precorrin 6. Reaction R07773. No gene is listed for this step.
Step 9: Cobalt-precorrin 6 => Cobalt-dihydro-precorrin 6. Cobalt-precorrin 6 + NADH + H+ <=> Cobalt-dihydro-precorrin 6 + NAD+ (R05812, EC 1.3.1.106). Catalysed by precorrin-6A/cobalt-precorrin-6A reductase: cobK.
Step 10: Cobalt-dihydro-precorrin 6 => Cobalt-precorrin 7. Cobalt-dihydro-precorrin 6 + S-Adenosyl-L-methionine <=> Cobalt-precorrin 7 + S-Adenosyl-L-homocysteine + CO2 (R07774, EC 2.1.1.196). Catalysed by precorrin-6B C5,15-methyltransferase / cobalt-precorrin-6B C5,C15-methyltransferase: PhaeoP14_00733.
Step 11: Cobalt-precorrin 7 => Cobalt-precorrin 8. Cobalt-precorrin 7 + S-Adenosyl-L-methionine <=> Cobalt-precorrin 8 + S-Adenosyl-L-homocysteine (R07775, EC 2.1.1.289). Catalysed by precorrin-6B C5,15-methyltransferase / cobalt-precorrin-6B C5,C15-methyltransferase: PhaeoP14_00733.
Step 12: Cobalt-precorrin 8 <=> Cobyrinate (R05814, EC 5.4.99.60). Catalysed by precorrin-8X/cobalt-precorrin-8 methylmutase: cobH.
Step 13: Cobyrinate => Cob(II)yrinate a,c diamide. Cobyrinate + 2 L-Glutamine + 2 ATP + 2 H2O <=> Cob(II)yrinate a,c diamide + 2 L-Glutamate + 2 ADP + 2 Orthophosphate (R05815, EC 6.3.5.11). Catalysed by cobyrinic acid a,c-diamide synthase: PhaeoP14_00730.

Heme biosynthesis, plants and bacteria, glutamate => heme (module M00121, partly present):
Step 1: L-Glutamate => L-Glutamyl-tRNA(Glu). tRNA(Glu) + L-Glutamate + ATP <=> L-Glutamyl-tRNA(Glu) + Diphosphate + AMP (R05578, EC 6.1.1.17). Catalysed by glutamyl-tRNA synthetase: gltX1 (PhaeoP14_01596), gltX2 (PhaeoP14_02387).
Step 2: L-Glutamyl-tRNA(Glu) => (S)-4-Amino-5-oxopentanoate. Reaction R04109. No gene is listed for this step.
Step 3: (S)-4-Amino-5-oxopentanoate => 5-Aminolevulinate. Reaction R02272. No gene is listed for this step.
Step 4: 5-Aminolevulinate => Porphobilinogen. 2 5-Aminolevulinate <=> Porphobilinogen + 2 H2O (R00036, EC 4.2.1.24). Catalysed by porphobilinogen synthase: hemB (PhaeoP14_01394).
Step 5: Porphobilinogen => Hydroxymethylbilane. 4 Porphobilinogen + H2O <=> Hydroxymethylbilane + 4 Ammonia (R00084, EC 2.5.1.61). Catalysed by hydroxymethylbilane synthase: PhaeoP14_02765.
Step 6: Hydroxymethylbilane => Uroporphyrinogen III. Hydroxymethylbilane <=> Uroporphyrinogen III + H2O (R03165, EC 4.2.1.75). Catalysed by uroporphyrinogen-III synthase: PhaeoP14_03359.
Step 7: Uroporphyrinogen III => Coproporphyrinogen III. Uroporphyrinogen III <=> Coproporphyrinogen III + 4 CO2 (R03197, EC 4.1.1.37). Catalysed by uroporphyrinogen decarboxylase: hemE (PhaeoP14_02764).
Step 8: Coproporphyrinogen III => Protoporphyrinogen IX. Coproporphyrinogen III + Oxygen <=> Protoporphyrinogen IX + 2 CO2 + 2 H2O (R03220, EC 1.3.3.3). Catalysed by coproporphyrinogen III oxidase: hemF (PhaeoP14_02767). Alternatively: Coproporphyrinogen III + 2 S-Adenosyl-L-methionine <=> Protoporphyrinogen IX + 2 CO2 + 2 L-Methionine + 2 5'-Deoxyadenosine (R06895, EC 1.3.98.3). Catalysed by oxygen-independent coproporphyrinogen III oxidase: hemN1 (PhaeoP14_03017).
